lipid IVA biosynthesis in an organism or community that the file does not name
Subsystem of GCA_000828055.2 (dienerlab/2026_strain_course), a genome-scale metabolic model of an organism or community that the file does not name. It holds 7 reactions and 7 genes.

1. (R)-3-Hydroxytetradecanoly-[acyl-carrier-protein]:UDP-N-acetyl-glucosamine 3-O-(3-hydroxytetradecanoyl)transferase (rxn06729_c0), EC 2.3.1.129
   UDP-N-acetylglucosamine + HMA => UDP-3-O-(beta-hydroxymyristoyl)-N-acetylglucosamine + ACP  (cytosol)
   Genes: CP010523_2_4179

2. UDP-3-O-[(3R)-3-hydroxymyristoyl]-N-acetylglucosamine amidohydrolase (rxn03146_c0), EC 3.5.1.108
   H2O + UDP-3-O-(beta-hydroxymyristoyl)-N-acetylglucosamine <=> Acetate + UDP-3-O-(beta-hydroxymyristoyl)-D-glucosamine  (cytosol)
   Genes: CP010523_2_4274

3. (3R)-3-hydroxymyristoyl-[acyl-carrier protein]:UDP-3-O-[(3R)-3-hydroxymyristoyl]-alpha-D-glucosamine N-acetyltransferase (rxn06723_c0), EC 2.3.1.191
   UDP-3-O-(beta-hydroxymyristoyl)-D-glucosamine + HMA => H+ + UDP-2,3-bis(3-hydroxytetradecanoyl)glucosamine + ACP  (cytosol)
   Genes: CP010523_2_4181

4. UDP-2,3-bis[(3R)-3-hydroxymyristoyl]-alpha-D-glucosamine 2,3-bis[(3R)-3-hydroxymyristoyl]-beta-D-glucosaminyl 1-phosphate phosphohydrolase (rxn03130_c0), EC 3.6.1.54
   H2O + UDP-2,3-bis(3-hydroxytetradecanoyl)glucosamine => 2 H+ + UMP + Lipid X  (cytosol)
   Genes: CP010523_2_3902

5. UDP-2,3-bis(3-hydroxytetradecanoyl)glucosamine:2,3-bis-(3-hydroxytetradecanoyl)-alpha-D-glucosaminyl-1-phosphate 2,3-bis(3-hydroxytetradecanoyl)-glucosaminyltransferase (rxn03159_c0), EC 2.4.1.182
   UDP-2,3-bis(3-hydroxytetradecanoyl)glucosamine + Lipid X <=> UDP + Lipid A disaccharide  (cytosol)
   Genes: CP010523_2_4178

6. ATP:2,3,2',3'-tetrakis(3-hydroxytetradecanoyl)-D-glucosaminyl-beta-D-1,6-glucosaminyl-alpha-phosphate 4-O'-phosphotransferase (rxn03181_c0), EC 2.7.1.130
   ATP + Lipid A disaccharide => H+ + ADP + Lipid IV(A)  (cytosol)
   Genes: CP010523_2_3431

7. rxn13771 (rxn13771_c0), EC 3.6.1.54
   2 H+ + O2 + 2 NADH => 2 H2O + 2 NAD  (cytosol)
   Genes: CP010523_2_3072 or CP010523_2_3902

Genes: CP010523_2_3902, CP010523_2_4274, CP010523_2_4178, CP010523_2_3431, CP010523_2_4181, CP010523_2_4179, CP010523_2_3072